Transport, Inner Membrane in Collinsella aerofaciens
Subsystem of Collinsella_aerofaciens_MODEL (pavan-kumar-s/community_modelling), a genome-scale metabolic model of Collinsella aerofaciens. It holds 28 reactions and 41 genes.
The model file names no subsystems; reactions are grouped by the subsystem or pathway that their identifiers have in BiGG, VMH, KEGG or MetaCyc, so a group may be only a fragment of its pathway.

1. D-glucosamine transport via PEP:Pyr PTS (rxn05569_c0)
   Phosphoenolpyruvate [cytosol] + GLUM [extracellular space] ⇌ Pyruvate [cytosol] + D-Glucosamine phosphate [cytosol]
   Genes: Collinsella_aerofaciens.CDS.876

2. D-fructose transport via PEP:Pyr PTS (rxn05560_c0)
   Phosphoenolpyruvate [cytosol] + D-Fructose [extracellular space] ⇌ Pyruvate [cytosol] + D-fructose-1-phosphate [cytosol]
   Genes: Collinsella_aerofaciens.CDS.876

3. mannitol transport via PEP:Pyr PTS (rxn05617_c0)
   Phosphoenolpyruvate [cytosol] + D-Mannitol [extracellular space] ⇌ Pyruvate [cytosol] + D-mannitol-1-phosphate [cytosol]
   Genes: Collinsella_aerofaciens.CDS.876

4. sucrose transport via PEP:Pyr PTS (rxn05655_c0)
   Phosphoenolpyruvate [cytosol] + Sucrose [extracellular space] ⇌ Pyruvate [cytosol] + 6-Phosphosucrose [cytosol]
   Genes: Collinsella_aerofaciens.CDS.876 and Collinsella_aerofaciens.CDS.152

5. Galactitol transport via PEP:Pyr PTS (rxn05567_c0)
   Phosphoenolpyruvate [cytosol] + Dulcose [extracellular space] ⇌ Pyruvate [cytosol] + Galactitol 1-phosphate [cytosol]
   Genes: Collinsella_aerofaciens.CDS.876

6. N-Acetyl-D-glucosamine transport via PEP:Pyr PTS (rxn05485_c0)
   Phosphoenolpyruvate [cytosol] + N-Acetyl-D-glucosamine [extracellular space] ⇌ Pyruvate [cytosol] + N-Acetyl-D-glucosamine 6-phosphate [cytosol]
   Genes: Collinsella_aerofaciens.CDS.876

7. arbutin transport via PEP:Pyr PTS (rxn05501_c0)
   Phosphoenolpyruvate [cytosol] + Ursin [extracellular space] ⇌ Pyruvate [cytosol] + Arbutin-6P [cytosol]
   Genes: Collinsella_aerofaciens.CDS.876 and Collinsella_aerofaciens.CDS.1490 and Collinsella_aerofaciens.CDS.283 and Collinsella_aerofaciens.CDS.1396 and Collinsella_aerofaciens.CDS.1131

8. D-sorbitol transport via PEP:Pyr PTS (periplasm) (rxn09242_c0)
   Phosphoenolpyruvate [cytosol] + Sorbitol [extracellular space] ⇌ Pyruvate [cytosol] + Sorbitol 6-phosphate [cytosol]
   Genes: Collinsella_aerofaciens.CDS.876

9. D-mannose transport via PEP:Pyr PTS (rxn05610_c0)
   Phosphoenolpyruvate [cytosol] + D-Mannose [extracellular space] ⇌ Pyruvate [cytosol] + D-mannose-6-phosphate [cytosol]
   Genes: Collinsella_aerofaciens.CDS.1900 or Collinsella_aerofaciens.CDS.876 or (Collinsella_aerofaciens.CDS.1817 and Collinsella_aerofaciens.CDS.1822 and Collinsella_aerofaciens.CDS.1843 and Collinsella_aerofaciens.CDS.1898) or Collinsella_aerofaciens.CDS.1825 or (Collinsella_aerofaciens.CDS.1899 and Collinsella_aerofaciens.CDS.1818 and Collinsella_aerofaciens.CDS.1823 and Collinsella_aerofaciens.CDS.1844) or (Collinsella_aerofaciens.CDS.1824 and Collinsella_aerofaciens.CDS.1900)

10. trehalose transport via PEP:Pyr PTS (rxn02005_c0)
   Phosphoenolpyruvate [cytosol] + TRHL [extracellular space] ⇌ Pyruvate [cytosol] + Trehalose 6-phosphate [cytosol]
   Genes: Collinsella_aerofaciens.CDS.876

11. cellobiose transport via PEP:Pyr PTS (rxn05518_c0)
   Phosphoenolpyruvate [cytosol] + CELB [extracellular space] ⇌ Pyruvate [cytosol] + cellobiose 6-phoshate [cytosol]
   Genes: (Collinsella_aerofaciens.CDS.1503 and Collinsella_aerofaciens.CDS.1579) or (Collinsella_aerofaciens.CDS.1502 and Collinsella_aerofaciens.CDS.1578) or (Collinsella_aerofaciens.CDS.1580 and Collinsella_aerofaciens.CDS.1504)

12. N-acetylmuramate transport via PEP:Pyr PTS (periplasm) (rxn08048_c0)
   Phosphoenolpyruvate [cytosol] + N-Acetylmuramate [extracellular space] ⇌ Pyruvate [cytosol] + MurNAc 6-phosphate [cytosol]
   Genes: Collinsella_aerofaciens.CDS.414 or Collinsella_aerofaciens.CDS.414

13. oligopeptide-transporting ATPase (rxn05539_c0), EC 3.6.3.23
   H2O [cytosol] + ATP [cytosol] + Cys-Gly [extracellular space] → ADP [cytosol] + Phosphate [cytosol] + H+ [cytosol] + Cys-Gly [cytosol]
   Genes: Collinsella_aerofaciens.CDS.1186

14. arginine/ornithine antiporter (periplasm) (rxn08153_c0)
   L-Arginine [extracellular space] + Ornithine [cytosol] ⇌ L-Arginine [cytosol] + Ornithine [extracellular space]
   Genes: Collinsella_aerofaciens.CDS.1076

15. Maltose-ABC transport (rxn05170_c0), EC 3.6.3.19, 3.6.3.18
   H2O [cytosol] + ATP [cytosol] + Maltose [extracellular space] → ADP [cytosol] + Phosphate [cytosol] + H+ [cytosol] + Maltose [cytosol]
   Genes: Collinsella_aerofaciens.CDS.10 or Collinsella_aerofaciens.CDS.9

16. L-tryptophan transport in via proton symport (rxn05663_c0), EC 2.A.3.1.-
   L-Tryptophan [extracellular space] + H+ [extracellular space] ⇌ L-Tryptophan [cytosol] + H+ [cytosol]
   Genes: Collinsella_aerofaciens.CDS.1102

17. manganese transport in via proton symport (rxn05618_c0), EC 2.A.55.-.-
   Mn2+ [extracellular space] + H+ [extracellular space] → Mn2+ [cytosol] + H+ [cytosol]
   Genes: Collinsella_aerofaciens.CDS.1513 and Collinsella_aerofaciens.CDS.422

18. nonpolar-amino-acid-transporting ATPase (rxn05179_c0), EC 3.6.3.22
   H2O [cytosol] + ATP [cytosol] + L-Isoleucine [extracellular space] → ADP [cytosol] + Phosphate [cytosol] + H+ [cytosol] + L-Isoleucine [cytosol]
   Genes: Collinsella_aerofaciens.CDS.1233 or Collinsella_aerofaciens.CDS.1232 or Collinsella_aerofaciens.CDS.1234 or (Collinsella_aerofaciens.CDS.1235 and Collinsella_aerofaciens.CDS.1236) or Collinsella_aerofaciens.CDS.1231

19. ATP phosphohydrolase (polar-amino-acid-importing) (rxn05155_c0), EC 3.6.3.21, 7.4.2.1
   H2O [cytosol] + ATP [cytosol] + L-Glutamine [extracellular space] → ADP [cytosol] + Phosphate [cytosol] + L-Glutamine [cytosol] + H+ [cytosol]
   Genes: Collinsella_aerofaciens.CDS.195

20. Adenosylcobalamin transport via ABC system (periplasm) (rxn08070_c0), EC 3.6.3.33
   H2O [cytosol] + ATP [cytosol] + Calomide [extracellular space] → ADP [cytosol] + Phosphate [cytosol] + H+ [cytosol] + Calomide [cytosol]
   Genes: Collinsella_aerofaciens.CDS.870 or Collinsella_aerofaciens.CDS.868 or Collinsella_aerofaciens.CDS.869

21. D-alanyl-D-alanine (DalaDala) transport via ABC system (periplasm) (rxn08098_c0), EC 3.6.3.23
   H2O [cytosol] + ATP [cytosol] + Ala-Ala [extracellular space] → ADP [cytosol] + Phosphate [cytosol] + H+ [cytosol] + Ala-Ala [cytosol]
   Genes: Collinsella_aerofaciens.CDS.1186

22. Transport of putrescine, extracellular (rxn05687_c0)
   H+ [extracellular space] + Putrescine [extracellular space] ⇌ H+ [cytosol] + Putrescine [cytosol]

23. L-lysine transport out via proton antiport reversible (rxn05305_c0)
   L-Lysine [cytosol] + H+ [extracellular space] ⇌ L-Lysine [extracellular space] + H+ [cytosol]

24. THRt2 (rxn05300_c0)
   L-Threonine [extracellular space] + H+ [extracellular space] ⇌ L-Threonine [cytosol] + H+ [cytosol]

25. Branched chain amino acid:H+ symporter (Leucine) (rxn05243_c0)
   H+ [extracellular space] + L-Leucine [extracellular space] ⇌ H+ [cytosol] + L-Leucine [cytosol]

26. L-proline transport in via proton symport (rxn05638_c0)
   H+ [extracellular space] + L-Proline [extracellular space] ⇌ L-Proline [cytosol] + H+ [cytosol]

27. TYRt6 (rxn05301_c0), EC 2.A.3.1.-
   L-Tyrosine [extracellular space] + H+ [extracellular space] ⇌ L-Tyrosine [cytosol] + H+ [cytosol]

28. 1,2 diacylglycerol transport via flipping (periplasm to cytoplasm, n-C18:0) (rxn07917_c0)
   1,2-Diacyl-sn-glycerol dioctadecanoyl [extracellular space] → 1,2-Diacyl-sn-glycerol dioctadecanoyl [cytosol]

Genes: Collinsella_aerofaciens.CDS.876, Collinsella_aerofaciens.CDS.1186, Collinsella_aerofaciens.CDS.1076, Collinsella_aerofaciens.CDS.152, Collinsella_aerofaciens.CDS.1490, Collinsella_aerofaciens.CDS.283, Collinsella_aerofaciens.CDS.1396, Collinsella_aerofaciens.CDS.1131, Collinsella_aerofaciens.CDS.1900, Collinsella_aerofaciens.CDS.1817, Collinsella_aerofaciens.CDS.1822, Collinsella_aerofaciens.CDS.1843, Collinsella_aerofaciens.CDS.1898, Collinsella_aerofaciens.CDS.1825, Collinsella_aerofaciens.CDS.1899, Collinsella_aerofaciens.CDS.1818, Collinsella_aerofaciens.CDS.1823, Collinsella_aerofaciens.CDS.1844, Collinsella_aerofaciens.CDS.1824, Collinsella_aerofaciens.CDS.10, Collinsella_aerofaciens.CDS.9, Collinsella_aerofaciens.CDS.1102, Collinsella_aerofaciens.CDS.1513, Collinsella_aerofaciens.CDS.422, Collinsella_aerofaciens.CDS.1233, Collinsella_aerofaciens.CDS.1232, Collinsella_aerofaciens.CDS.1234, Collinsella_aerofaciens.CDS.1235, Collinsella_aerofaciens.CDS.1236, Collinsella_aerofaciens.CDS.1231, Collinsella_aerofaciens.CDS.195, Collinsella_aerofaciens.CDS.1503, Collinsella_aerofaciens.CDS.1579, Collinsella_aerofaciens.CDS.1502, Collinsella_aerofaciens.CDS.1578, Collinsella_aerofaciens.CDS.1580, Collinsella_aerofaciens.CDS.1504, Collinsella_aerofaciens.CDS.870, Collinsella_aerofaciens.CDS.868, Collinsella_aerofaciens.CDS.869, Collinsella_aerofaciens.CDS.414